Peptide metabolism in Ureaplasma parvum serovar 1 str. ATCC 27813
Subsystem of AGORA 1.03 Ureaplasma parvum serovar 1 str. ATCC 27813, a genome-scale metabolic model of Ureaplasma parvum serovar 1 str. ATCC 27813. It holds 18 reactions and 3 genes.

1. Hydrolysis of L-alanyl-L-aspartate
   L-alanyl-L-aspartate + H2O <-> L-alanine + L-aspartate(1-)  (cytosol)
   Genes: g.1887.peg.119 or g.1887.peg.467 or g.1887.peg.554

2. Hydrolysis of L-alanyl-L-glutamine
   L-alanyl-L-glutamine + H2O <-> L-alanine + L-glutamine  (cytosol)
   Genes: g.1887.peg.119 or g.1887.peg.467 or g.1887.peg.554

3. Hydrolysis of L-alanyl-L-glutamate
   L-alanyl-L-glutamate + H2O <-> L-alanine + L-glutamate(1-)  (cytosol)
   Genes: g.1887.peg.119 or g.1887.peg.467 or g.1887.peg.554

4. Hydrolysis of L-alanylglycine
   L-alanylglycine + H2O <-> L-alanine + Glycine  (cytosol)
   Genes: g.1887.peg.119 or g.1887.peg.467 or g.1887.peg.554

5. Hydrolysis of L-alanyl-L-histidine
   L-alanyl-L-histidine + H2O <-> L-alanine + L-histidine  (cytosol)
   Genes: g.1887.peg.119 or g.1887.peg.467 or g.1887.peg.554

6. Hydrolysis of L-alanyl-L-leucine
   L-alanyl-L-leucine + H2O <-> L-alanine + L-leucine  (cytosol)
   Genes: g.1887.peg.119 or g.1887.peg.467 or g.1887.peg.554

7. Hydrolysis of L-alanyl-L-threonine
   L-alanyl-L-threonine + H2O <-> L-alanine + L-threonine  (cytosol)
   Genes: g.1887.peg.119 or g.1887.peg.467 or g.1887.peg.554

8. Hydrolysis of L-methionyl-L-alanine
   H2O + L-methionyl-L-alanine <-> L-alanine + L-methionine  (cytosol)
   Genes: g.1887.peg.119 or g.1887.peg.467 or g.1887.peg.554

9. Hydrolysis of Glycyl-L-methionine
   Glycyl-L-methionine + H2O <-> Glycine + L-methionine  (cytosol)
   Genes: g.1887.peg.119 or g.1887.peg.467 or g.1887.peg.554

10. Hydrolysis of Glycyl-L-asparagine
   Glycyl-L-asparagine + H2O <-> L-asparagine + Glycine  (cytosol)
   Genes: g.1887.peg.119 or g.1887.peg.467 or g.1887.peg.554

11. Hydrolysis of Glycyl-L-aspartate
   Glycyl-L-aspartate + H2O <-> L-aspartate(1-) + Glycine  (cytosol)
   Genes: g.1887.peg.119 or g.1887.peg.467 or g.1887.peg.554

12. Hydrolysis of Glycyl-L-glutamine
   Glycyl-L-glutamine + H2O <-> L-glutamine + Glycine  (cytosol)
   Genes: g.1887.peg.119 or g.1887.peg.467 or g.1887.peg.554

13. Hydrolysis of Glycyl-L-glutamate
   Glycyl-L-glutamate + H2O <-> L-glutamate(1-) + Glycine  (cytosol)
   Genes: g.1887.peg.119 or g.1887.peg.467 or g.1887.peg.554

14. Hydrolysis of Glycylleucine, EC 3.4.11.2
   Glycylleucine + H2O <-> Glycine + L-leucine  (cytosol)
   Genes: g.1887.peg.119 or g.1887.peg.467 or g.1887.peg.554

15. Hydrolysis of Glycylphenylalanine, EC 3.4.11.2, 3.4.13
   Glycylphenylalanine + H2O <-> Glycine + L-phenylalanine  (cytosol)
   Genes: g.1887.peg.119 or g.1887.peg.467 or g.1887.peg.554

16. Hydrolysis of Prolylglycine, EC 3.4.13.18
   Glycylproline + H2O <-> Glycine + L-proline  (cytosol)
   Genes: g.1887.peg.119 or g.1887.peg.467 or g.1887.peg.554

17. Hydrolysis of Glycyl-L-tyrosine
   Glycyl-L-tyrosine + H2O <-> Glycine + L-tyrosine  (cytosol)
   Genes: g.1887.peg.119 or g.1887.peg.467 or g.1887.peg.554

18. Gly-Cys aminopeptidase
   Gly-Cys + H2O -> L-cysteine + Glycine  (cytosol)
   Genes: g.1887.peg.119 or g.1887.peg.467 or g.1887.peg.554